Pathway: Glutathione metabolism - Xanthomonas oryzae pv. oryzae MAFF 311018
KEGG pathway xom00480
Organism: Xanthomonas oryzae pv. oryzae MAFF 311018 (Prokaryotes > Bacteria > other Gammaproteobacteria > Xanthomonas)
The steps and any description are KEGG's general ones. This genome's genes are matched to them by orthology.
Class: Metabolism > Metabolism of other amino acids

Glutathione biosynthesis, glutamate => glutathione (module M00118, complete in this genome):
Step 1: L-Glutamate => gamma-L-Glutamyl-L-cysteine. ATP + L-Glutamate + L-Cysteine <=> ADP + Orthophosphate + gamma-L-Glutamyl-L-cysteine (R00894, EC 6.3.2.2). Catalysed by glutamate---cysteine ligase: XOO3659, XOO3656.
Step 2: gamma-L-Glutamyl-L-cysteine => Glutathione. ATP + gamma-L-Glutamyl-L-cysteine + Glycine <=> ADP + Orthophosphate + Glutathione (R00497, EC 6.3.2.3). Catalysed by glutathione synthase: XOO1646.

Further reactions:
- NADPH + Glutathione disulfide => NADP+ + Glutathione. 2 Glutathione + NADP+ <=> Glutathione disulfide + NADPH + H+ (R00115, EC 1.8.1.7). Catalysed by glutathione reductase (NADPH): XOO3110.
- Glutathione => Glutathione disulfide. Hydrogen peroxide + 2 Glutathione <=> Glutathione disulfide + 2 H2O (R00274, EC 1.11.1.9). Catalysed by glutathione peroxidase: XOO2219, XOO1944, XOO4312.
- Glutathione => Cys-Gly + L-Glutamate. Glutathione + H2O <=> Cys-Gly + L-Glutamate (R00494, EC 3.4.19.13). Catalysed by gamma-glutamyltranspeptidase / glutathione hydrolase: XOO2369.
- Cys-Gly => Glycine + L-Cysteine. Cys-Gly + H2O <=> L-Cysteine + Glycine (R00899, EC 3.4.11.1). Catalysed by leucyl aminopeptidase: XOO0413, XOO0760.
- Glutathione + L-Amino acid => (5-L-Glutamyl)-L-amino acid + Cys-Gly. Glutathione + L-Amino acid <=> Cys-Gly + (5-L-Glutamyl)-L-amino acid (R01262, EC 2.3.2.2). Catalysed by gamma-glutamyltranspeptidase / glutathione hydrolase: XOO2369.
- RX + Glutathione => R-S-Glutathione. RX + Glutathione <=> Halide + R-S-Glutathione (R03522, EC 2.5.1.18). Catalysed by glutathione S-transferase: XOO2215, XOO1227, XOO1411, XOO0885, XOO2565, XOO2605, XOO3504.
- R-S-Glutathione => R-S-Cysteinylglycine + L-Glutamate. R-S-Glutathione + H2O <=> R-S-Cysteinylglycine + L-Glutamate (R03916, EC 2.3.2.2). Catalysed by gamma-glutamyltranspeptidase / glutathione hydrolase: XOO2369.
- R-S-Cysteinylglycine => S-Substituted L-cysteine + Glycine. R-S-Cysteinylglycine + H2O <=> S-Substituted L-cysteine + Glycine (R04951, EC 3.4.11.1). Catalysed by leucyl aminopeptidase: XOO0413, XOO0760.
- Glutathione => Glutathione disulfide. 2 Glutathione + ROOH <=> Glutathione disulfide + H2O + ROH (R12578, EC 1.11.1.27). Catalysed by glutaredoxin/glutathione-dependent peroxiredoxin: XOO0833.
- NADP+ => NADPH. Isocitrate + NADP+ <=> 2-Oxoglutarate + CO2 + NADPH + H+ (R00267, EC 1.1.1.42). Catalysed by isocitrate dehydrogenase: XOO3943.
- NADP+ => NADPH. 6-Phospho-D-gluconate + NADP+ <=> D-Ribulose 5-phosphate + CO2 + NADPH + H+ (R01528, EC 1.1.1.44). Catalysed by 6-phosphogluconate dehydrogenase: XOO3717.
- NADP+ => NADPH. beta-D-Glucose 6-phosphate + NADP+ <=> D-Glucono-1,5-lactone 6-phosphate + NADPH + H+ (R02736, EC 1.1.1.363, 1.1.1.49). Catalysed by glucose-6-phosphate 1-dehydrogenase: XOO0432, XOO2191.
- Putrescine => Spermidine. S-Adenosylmethioninamine + Putrescine <=> 5'-Methylthioadenosine + Spermidine (R01920, EC 2.5.1.16). Catalysed by spermidine synthase: XOO0194.
- Cadaverine => Aminopropylcadaverine. S-Adenosylmethioninamine + Cadaverine <=> 5'-Methylthioadenosine + Aminopropylcadaverine (R08359, EC 2.5.1.16). Catalysed by spermidine synthase: XOO0194.

Modules complete in this genome:
- Glutathione biosynthesis, glutamate => glutathione (M00118)
